Glycine and Serine Metabolism in an organism or community that the file does not name
Subsystem of (+DemandPHBrxns)_Model (EnuhBlaise/Halomonas-elongata-Genome-Scale-Model), a genome-scale metabolic model of an organism or community that the file does not name. It holds 10 reactions and 17 genes.
The model file names no subsystems; reactions are grouped by the subsystem or pathway that their identifiers have in BiGG, VMH, KEGG or MetaCyc, so a group may be only a fragment of its pathway.

1. Alanine glyoxylate aminotransferase  irreversible (AGTi), EC 2.6.1.44
   L-Alanine + Glyoxylate <=> Glycine + Pyruvate  (cytosol)
   Genes: fig_6666666_879901_peg_2223

2. Glycine hydroxymethyltransferase, reversible (GHMT2r), EC 2.1.2.1
   L-Serine + 5,6,7,8-Tetrahydrofolate <=> Glycine + H2O + 5,10-Methylenetetrahydrofolate  (cytosol)
   Genes: fig_6666666_879901_peg_2740

3. Glycine C-acetyltransferase (GLYAT), EC 2.3.1.37
   Acetyl-CoA + Glycine <=> L-2-Amino-3-oxobutanoate + CoA  (cytosol)
   Genes: fig_6666666_879901_peg_3816

4. Glycerate kinase (GLYCK2), EC 2.7.1.31
   ATP + (R)-Glycerate => D-Glycerate 2-phosphate + ADP + H+  (cytosol)
   Genes: fig_6666666_879901_peg_1163

5. Phosphoglycerate dehydrogenase (PGCD), EC 1.1.1.95
   3-Phospho-D-glycerate + NAD+ => 3-Phosphohydroxypyruvate + H+ + NADH  (cytosol)
   Genes: fig_6666666_879901_peg_2980

6. Phosphoserine transaminase (PSERT), EC 2.6.1.52
   3-Phosphohydroxypyruvate + L-Glutamate => 2-Oxoglutarate + O-Phospho-L-serine  (cytosol)
   Genes: fig_6666666_879901_peg_2223 or fig_6666666_879901_peg_2908

7. Phosphoserine phosphatase (L-serine) (PSP_L), EC 3.1.3.3
   H2O + O-Phospho-L-serine => Phosphate + L-Serine  (cytosol)
   Genes: fig_6666666_879901_peg_1583 or fig_6666666_879901_peg_1612 or fig_6666666_879901_peg_2964

8. L-serine deaminase (SERD_L), EC 4.3.1.19
   L-Serine => Ammonium + Pyruvate  (cytosol)
   Genes: fig_6666666_879901_peg_2098 or fig_6666666_879901_peg_2667 or fig_6666666_879901_peg_421

9. Sarcosine oxidase (SARCOX), EC 1.5.3.1
   H2O + O2 + Sarcosine => Formaldehyde + Glycine + Hydrogen peroxide  (cytosol)
   Genes: fig_6666666_879901_peg_447 and fig_6666666_879901_peg_448 and fig_6666666_879901_peg_449 and fig_6666666_879901_peg_450

10. L-threonine dehydrogenase (THRD), EC 1.1.1.103
   NAD+ + L-Threonine => L-2-Amino-3-oxobutanoate + H+ + NADH  (cytosol)
   Genes: fig_6666666_879901_peg_3980